A KEGG organism pathway
Organism: Apium graveolens (celery) (Eukaryotes > Plants > Eudicots > Parsley family)
The steps and any description are KEGG's general ones. This genome's genes are matched to them by orthology.
Only part of this genome's gene assignments is listed here.

## Reaction sequence 1 (genes listed for only part of it)
Step 1: Pyruvate => (S)-2-Acetolactate. (S)-2-Acetolactate + CO2 <=> 2 Pyruvate (R00226, EC 2.2.1.6). Catalysed by acetolactate synthase I/III small subunit: 141686017.
Step 2: (S)-2-Acetolactate <=> 3-Hydroxy-3-methyl-2-oxobutanoic acid (R05071, EC 1.1.1.86). Catalysed by ketol-acid reductoisomerase: 141711589.
Step 3: 3-Hydroxy-3-methyl-2-oxobutanoic acid => (R)-2,3-Dihydroxy-3-methylbutanoate. (R)-2,3-Dihydroxy-3-methylbutanoate + NADP+ <=> 3-Hydroxy-3-methyl-2-oxobutanoic acid + NADPH + H+ (R04440, EC 1.1.1.86). Catalysed by ketol-acid reductoisomerase: 141711589.
- Alternative to steps 2-3: (S)-2-Acetolactate => (R)-2,3-Dihydroxy-3-methylbutanoate. (R)-2,3-Dihydroxy-3-methylbutanoate + NADP+ <=> (S)-2-Acetolactate + NADPH + H+ (R04439, EC 1.1.1.86). Catalysed by ketol-acid reductoisomerase: 141711589.
Step 4: (R)-2,3-Dihydroxy-3-methylbutanoate => 3-Methyl-2-oxobutanoic acid. (R)-2,3-Dihydroxy-3-methylbutanoate <=> 3-Methyl-2-oxobutanoic acid + H2O (R04441, EC 4.2.1.9). Catalysed by dihydroxy-acid dehydratase: 141724169.
Step 5: 3-Methyl-2-oxobutanoic acid <=> L-Valine. Reaction R01214.
Step 6: New starting compound: 2-Oxobutanoate => (S)-2-Aceto-2-hydroxybutanoate. Pyruvate + 2-Oxobutanoate <=> (S)-2-Aceto-2-hydroxybutanoate + CO2 (R08648, EC 2.2.1.6). Catalysed by acetolactate synthase I/III small subunit: 141686017.
Step 7: (S)-2-Aceto-2-hydroxybutanoate <=> (R)-3-Hydroxy-3-methyl-2-oxopentanoate (R05069, EC 1.1.1.86). Catalysed by ketol-acid reductoisomerase: 141711589.
Step 8: (R)-3-Hydroxy-3-methyl-2-oxopentanoate => (R)-2,3-Dihydroxy-3-methylpentanoate. (R)-2,3-Dihydroxy-3-methylpentanoate + NADP+ <=> (R)-3-Hydroxy-3-methyl-2-oxopentanoate + NADPH + H+ (R05068, EC 1.1.1.86). Catalysed by ketol-acid reductoisomerase: 141711589.
Step 9: (R)-2,3-Dihydroxy-3-methylpentanoate => (S)-3-Methyl-2-oxopentanoic acid. (R)-2,3-Dihydroxy-3-methylpentanoate <=> (S)-3-Methyl-2-oxopentanoic acid + H2O (R05070, EC 4.2.1.9). Catalysed by dihydroxy-acid dehydratase: 141724169.
Step 10: (S)-3-Methyl-2-oxopentanoic acid <=> L-Isoleucine. Reaction R02199.

## Reaction sequence 2
Step 1: 3-Methyl-2-oxobutanoic acid + Acetyl-CoA => alpha-Isopropylmalate. alpha-Isopropylmalate + CoA <=> Acetyl-CoA + 3-Methyl-2-oxobutanoic acid + H2O (R01213, EC 2.3.3.13). Catalysed by 2-isopropylmalate synthase: 141659563.
Step 2: alpha-Isopropylmalate => (2R,3S)-3-Isopropylmalate. alpha-Isopropylmalate <=> 2-Isopropylmaleate + H2O (R03968, EC 4.2.1.33). Catalysed by 3-isopropylmalate/(R)-2-methylmalate dehydratase small subunit: 141666619. Then: (2R,3S)-3-Isopropylmalate <=> 2-Isopropylmaleate + H2O (R04001, EC 4.2.1.33). Catalysed by 3-isopropylmalate/(R)-2-methylmalate dehydratase small subunit: 141666619.
Step 3: (2R,3S)-3-Isopropylmalate => 4-Methyl-2-oxopentanoate. (2R,3S)-3-Isopropylmalate + NAD+ <=> (2S)-2-Isopropyl-3-oxosuccinate + NADH + H+ (R04426, EC 1.1.1.85). Catalysed by 3-isopropylmalate dehydrogenase: 141686632. Then: 4-Methyl-2-oxopentanoate + CO2 <=> (2S)-2-Isopropyl-3-oxosuccinate (R01652). Non-enzymatic.

## Reaction sequence 3 (genes listed for only part of it)
Step 1: Oxaloacetate + Acetyl-CoA => Citrate. Reaction R00351.
Step 2: Citrate => Isocitrate. Reaction R01325 then R01900 or R01324.
Step 3: Isocitrate => 2-Oxoglutarate. Isocitrate + NADP+ <=> Oxalosuccinate + NADPH + H+ (R01899, EC 1.1.1.42). Catalysed by isocitrate dehydrogenase: 141689843. Then: Oxalosuccinate <=> 2-Oxoglutarate + CO2 (R00268, EC 1.1.1.42). Catalysed by isocitrate dehydrogenase: 141689843. Alternatively: Isocitrate + NADP+ <=> 2-Oxoglutarate + CO2 + NADPH + H+ (R00267, EC 1.1.1.42). Catalysed by isocitrate dehydrogenase: 141689843.

## Reaction sequence 4 (genes listed for only part of it)
Step 1: L-Glutamate => N-Acetyl-L-glutamate. Acetyl-CoA + L-Glutamate <=> CoA + N-Acetyl-L-glutamate (R00259, EC 2.3.1.1). Catalysed by amino-acid N-acetyltransferase: 141723439.
Step 2: N-Acetyl-L-glutamate => N-Acetyl-L-glutamate 5-phosphate. ATP + N-Acetyl-L-glutamate <=> ADP + N-Acetyl-L-glutamate 5-phosphate (R02649, EC 2.7.2.8). Catalysed by acetylglutamate kinase: 141670623.
Step 3: N-Acetyl-L-glutamate 5-phosphate => N-Acetyl-L-glutamate 5-semialdehyde. N-Acetyl-L-glutamate 5-semialdehyde + Orthophosphate + NADP+ <=> N-Acetyl-L-glutamate 5-phosphate + NADPH + H+ (R03443, EC 1.2.1.38). Catalysed by N-acetyl-gamma-glutamyl-phosphate reductase: 141687074.
Step 4: N-Acetyl-L-glutamate 5-semialdehyde => N-Acetylornithine. Reaction R02283.
Step 5: N-Acetylornithine => L-Ornithine. Reaction R00669 or R02282.

## Further reactions
- (R)-2-Methylmalate => 2-Methylmaleate. (R)-2-Methylmalate <=> 2-Methylmaleate + H2O (R03896, EC 4.2.1.35). Catalysed by 3-isopropylmalate/(R)-2-methylmalate dehydratase small subunit: 141666619.
- 2-Methylmaleate => D-erythro-3-Methylmalate. 2-Methylmaleate + H2O <=> D-erythro-3-Methylmalate (R03898, EC 4.2.1.35). Catalysed by 3-isopropylmalate/(R)-2-methylmalate dehydratase small subunit: 141666619.
- D-erythro-3-Methylmalate => 2-Oxobutanoate. 2-Oxobutanoate + CO2 + NADH + H+ <=> D-erythro-3-Methylmalate + NAD+ (R00994, EC 1.1.1.85). Catalysed by 3-isopropylmalate dehydrogenase: 141686632.
- L-Aspartate => 4-Phospho-L-aspartate. ATP + L-Aspartate <=> ADP + 4-Phospho-L-aspartate (R00480, EC 2.7.2.4). Catalysed by aspartate kinase: 141712964.
- 4-Phospho-L-aspartate => L-Aspartate 4-semialdehyde. L-Aspartate 4-semialdehyde + Orthophosphate + NADP+ <=> 4-Phospho-L-aspartate + NADPH + H+ (R02291, EC 1.2.1.11). Catalysed by aspartate-semialdehyde dehydrogenase: 141684711.
- Links 2-Oxoglutarate + L-Phenylalanine and L-Glutamate + Phenylpyruvate. L-Phenylalanine + 2-Oxoglutarate <=> Phenylpyruvate + L-Glutamate (R00694, EC 2.6.1.1). Catalysed by aspartate aminotransferase, chloroplastic: 141671535; aspartate aminotransferase, mitochondrial: 141698567.
- Links 2-Oxoglutarate + L-Tyrosine and L-Glutamate + 3-(4-Hydroxyphenyl)pyruvate. L-Tyrosine + 2-Oxoglutarate <=> 3-(4-Hydroxyphenyl)pyruvate + L-Glutamate (R00734, EC 2.6.1.1). Catalysed by aspartate aminotransferase, chloroplastic: 141671535; aspartate aminotransferase, mitochondrial: 141698567.
- 3-Methyl-2-oxobutanoic acid => 2-Methylpropanoyl-CoA. 3-Methyl-2-oxobutanoic acid + CoA + NAD+ <=> 2-Methylpropanoyl-CoA + CO2 + NADH + H+ (R01210, EC 1.2.1.25). Catalysed by 2-oxoisovalerate dehydrogenase E1 component subunit beta: 141683563; 2-oxoisovalerate dehydrogenase E2 component (dihydrolipoyl transacylase): 141678313.
- (S)-3-Methyl-2-oxopentanoic acid => (S)-2-Methylbutanoyl-CoA. (S)-3-Methyl-2-oxopentanoic acid + CoA + NAD+ <=> (S)-2-Methylbutanoyl-CoA + CO2 + NADH + H+ (R03171, EC 1.2.1.25). Catalysed by 2-oxoisovalerate dehydrogenase E1 component subunit beta: 141683563; 2-oxoisovalerate dehydrogenase E2 component (dihydrolipoyl transacylase): 141678313.
- Oxaloacetate <=> L-Aspartate. L-Aspartate + 2-Oxoglutarate <=> Oxaloacetate + L-Glutamate (R00355, EC 2.6.1.1). Catalysed by aspartate aminotransferase, chloroplastic: 141671535; aspartate aminotransferase, mitochondrial: 141698567.
- alpha-Isopropylmalate => (2R,3S)-3-Isopropylmalate. (2R,3S)-3-Isopropylmalate <=> alpha-Isopropylmalate (R10170, EC 4.2.1.33). Catalysed by 3-isopropylmalate/(R)-2-methylmalate dehydratase small subunit: 141666619.
- (2R,3S)-3-Isopropylmalate => 4-Methyl-2-oxopentanoate. (2R,3S)-3-Isopropylmalate + NAD+ <=> 4-Methyl-2-oxopentanoate + CO2 + NADH + H+ (R10052, EC 1.1.1.85). Catalysed by 3-isopropylmalate dehydrogenase: 141686632.
- 4-Methyl-2-oxopentanoate => 3-Methylbutanoyl-CoA. 4-Methyl-2-oxopentanoate + CoA + NAD+ <=> 3-Methylbutanoyl-CoA + CO2 + NADH + H+ (R01651, EC 1.2.1.25). Catalysed by 2-oxoisovalerate dehydrogenase E1 component subunit beta: 141683563; 2-oxoisovalerate dehydrogenase E2 component (dihydrolipoyl transacylase): 141678313.

The pathway described above: 2-Oxocarboxylic acid metabolism - Apium graveolens (celery)
KEGG pathway agrv01210
Class: Pathway map

2-Oxocarboxylic acids, also called 2-oxo acids and alpha-keto acids, are the most elementary set of metabolites that includes pyruvate (2-oxopropanoate), 2-oxobutanoate, oxaloacetate (2-oxosuccinate) and 2-oxoglutarate. This diagram illustrates the architecture of chain extension and modification reaction modules for 2-oxocarboxylic acids. The chain extension module RM001 is a tricarboxylic pathway where acetyl-CoA derived carbon is used to extend the chain length by one. The chain modification modules RM002 (including RM032) and RM033, together with a reductive amination step (RC00006 or RC00036), generate basic and branched-chain amino acids, respectively. The modification module RM030 is used in the biosynthesis of glucosinolates, a class of plant secondary metabolites, for conversion to oxime followed by addition of thio-glucose moiety. Furthermore, the chain extension from 2-oxoadipate to 2-oxosuberate is followed by coenzyme B biosynthesis in methonogenic archaea.

## Modules complete in this genome
- Valine/isoleucine biosynthesis, pyruvate => valine / 2-oxobutanoate => isoleucine (M00019)
- Citrate cycle, first carbon oxidation, oxaloacetate => 2-oxoglutarate (M00010)
- Leucine biosynthesis, 2-oxoisovalerate => 2-oxoisocaproate (M00432)
